One subsystem of Nostoc-punctiforme (paromita98/RECONSTRUCTION-OF-GENOME-SCALE-METABOLIC-MODEL), a genome-scale metabolic model of Nostoc punctiforme: 4 reactions and 3 genes.

- NAD + L-Malate -> CO2 + Pyruvate + NADH in the cytosol. (S)-malate:NAD+ oxidoreductase (decarboxylating) (EC 1.1.1.38), encoded by NC_010628_1_1214588_1215763. KEGG R00214; MetaNetX MNXR101446.
- H+ + Oxaloacetate -> CO2 + Pyruvate in the cytosol. oxaloacetate carboxy-lyase (pyruvate-forming) (EC 1.1.1.38), encoded by NC_010628_1_1214588_1215763. KEGG R00217; MetaNetX MNXR102097.
- H2O + NADP + Acetaldehyde -> 2 H+ + NADPH + Acetate in the cytosol. Acetaldehyde:NADP+ oxidoreductase (EC 1.2.1.5), encoded by NC_010628_1_1438406_1439881. KEGG R00711; MetaNetX MNXR95750.
- H2O + NADP + 6-Oxohexanoate <-> 2 H+ + NADPH + Adipate in the cytosol. 6-Oxohexanoate:NADP oxidoreductase (EC 1.2.1.63), encoded by NC_010628_1_1438451_1439875. KEGG R05099; MetaNetX MNXR109317.

Genes: NC_010628_1_1214588_1215763, NC_010628_1_1438406_1439881, NC_010628_1_1438451_1439875

Subsystem: L-carnitine degradation III